Pseudomonas_SEED_model (SystemsBioinformatics/pub-data): Glycolysis / Gluconeogenesis
Organism: Pseudomonas putida KT2440
21 reactions and 39 genes.
The model file names no subsystems; reactions are grouped by the subsystem or pathway that their identifiers have in BiGG, VMH, KEGG or MetaCyc, so a group may be only a fragment of its pathway.

- Oxaloacetate + ITP <-> CO2 + Phosphoenolpyruvate + IDP in the cytosol_0. ITP oxaloacetate carboxy lyase adding ITP phosphoenolpyruvate forming (EC 4.1.1.32), encoded by PP_5285. PROTEIN_ASSOCIATION:PP_5285
- ATP + Pyruvate <-> H+ + ADP + Phosphoenolpyruvate in the cytosol_0. ATP pyruvate 2 O phosphotransferase (EC 2.7.1.40), encoded by PP_1362 or PP_4301. PROTEIN_ASSOCIATION:(PP_1362 or PP_4301)
- 2-Phospho-D-glycerate <-> H2O + Phosphoenolpyruvate in the cytosol_0. 2 phospho D glycerate hydro lyase phosphoenolpyruvate forming (EC 4.2.1.11), encoded by PP_1612. PROTEIN_ASSOCIATION:PP_1612
- Oxaloacetate + GTP -> CO2 + GDP + Phosphoenolpyruvate in the cytosol_0. GTP oxaloacetate carboxy lyase adding GTPphosphoenolpyruvate forming (EC 4.1.1.32), encoded by PP_5285. PROTEIN_ASSOCIATION:PP_5285
- NAD + L-Lactate <-> H+ + Pyruvate + NADH in the cytosol_0. S Lactate NAD plus oxidoreductase (EC 1.1.1.27), encoded by PP_4736 or PP_4736. PROTEIN_ASSOCIATION:(PP_4736 or PP_4736)
- H+ + TPP + Pyruvate -> 2-Hydroxyethyl-ThPP + CO2 in the cytosol_0. pyruvate thiamin diphosphate acetaldehydetransferase decarboxylating (EC 1.2.4.1, 2.2.1.6, 4.1.1.1), encoded by (PP_4679 and PP_4680) or PP_0339. PROTEIN_ASSOCIATION:((PP_4679 and PP_4680) or PP_0339)
- Lipoamide + 2-Hydroxyethyl-ThPP <-> TPP + S-Acetyldihydrolipoamide in the cytosol_0. R03270 (EC 1.2.4.1), encoded by PP_0339. PROTEIN_ASSOCIATION:PP_0339
- Acetyl-CoA + Dihydrolipoamide <-> CoA + S-Acetyldihydrolipoamide in the cytosol_0. acetyl CoA enzyme N6 dihydrolipoyllysine S acetyltransferase (EC 2.3.1.12), encoded by PP_0338 or PP_0553. PROTEIN_ASSOCIATION:(PP_0338 or PP_0553)
- 2-Phospho-D-glycerate <-> 3-Phosphoglycerate in the cytosol_0. 2 Phospho D glycerate 2 3 phosphomutase (EC 5.4.2.1, 5.4.2.11, 5.4.2.12), encoded by PP_5056. PROTEIN_ASSOCIATION:PP_5056
- ATP + 3-Phosphoglycerate <-> ADP + 1,3-Bisphospho-D-glycerate in the cytosol_0. ATP 3 phospho D glycerate 1 phosphotransferase (EC 2.7.2.3), encoded by PP_4963. PROTEIN_ASSOCIATION:PP_4963
- Phosphate + NAD + Glyceraldehyde3-phosphate <-> H+ + NADH + 1,3-Bisphospho-D-glycerate in the cytosol_0. D glyceraldehyde 3 phosphate NAD plus oxidoreductase phosphorylating (EC 1.2.1.12, 1.2.1.59), encoded by PP_1009. PROTEIN_ASSOCIATION:PP_1009
- H+ + 1,3-Bisphospho-D-glycerate <-> DPG in the cytosol_0. 3 phospho D glycerate 1 2 phosphomutase (EC 5.4.2.1, 5.4.2.4), encoded by PP_1777 or PP_5288. PROTEIN_ASSOCIATION:(PP_1777 or PP_5288)
- H+ + NADPH + 1,3-Bisphospho-D-glycerate -> Phosphate + NADP + Glyceraldehyde3-phosphate in the cytosol_0. D glyceraldehyde 3 phosphate NADP plus oxidoreductase phosphorylating (EC 1.2.1.13, 1.2.1.59), encoded by PP_2149 or PP_0213. PROTEIN_ASSOCIATION:(PP_2149 or PP_0213)
- Glyceraldehyde3-phosphate <-> Glycerone-phosphate in the cytosol_0. D glyceraldehyde 3 phosphate aldose ketose isomerase (EC 5.3.1.1), encoded by PP_4715. PROTEIN_ASSOCIATION:PP_4715
- NAD + Ethanol <-> H+ + NADH + Acetaldehyde in the cytosol_0. ethanol NAD plus oxidoreductase (EC 1.1.1.1, 1.1.1.71), encoded by (PP_2049 or PP_2650 or PP_2682 or PP_3839 or PP_2426 or PP_4760) or (PP_4760 or PP_2426 or PP_3839 or PP_2682 or PP_2650 or PP_2049). PROTEIN_ASSOCIATION:((PP_2049 or PP_2650 or PP_2682 or PP_3839 or PP_2426 or PP_4760) or (PP_4760 or PP_2426 or PP_3839 or PP_2682 or PP_2650 or PP_2049))
- H2O + NAD + Acetaldehyde -> 2 H+ + NADH + Acetate in the cytosol_0. Acetaldehyde NAD plus oxidoreductase (EC 1.2.1.3, 1.2.1.5), encoded by PP_3463 or PP_5278 or PP_2487 or PP_0545 or PP_1948 or PP_2680 or PP_3646 or PP_2589 or PP_5120. PROTEIN_ASSOCIATION:(PP_3463 or PP_5278 or PP_2487 or PP_0545 or PP_1948 or PP_2680 or PP_3646 or PP_2589 or PP_5120)
- Glucose-1-phosphate <-> D-glucose-6-phosphate in the cytosol_0. alpha D Glucose 1 phosphate 1 6 phosphomutase (EC 5.4.2.2, 5.4.2.5), encoded by PP_3578 or PP_5288. PROTEIN_ASSOCIATION:(PP_3578 or PP_5288)
- D-glucose-6-phosphate <-> beta-D-Glucose 6-phosphate in the cytosol_0. alpha D Glucose 6 phosphate ketol isomerase (EC 5.1.3.15, 5.3.1.9), encoded by PP_1808 or PP_4701. PROTEIN_ASSOCIATION:(PP_1808 or PP_4701)
- beta-D-Glucose 6-phosphate <-> D-fructose-6-phosphate in the cytosol_0. beta D Glucose 6 phosphate ketol isomerase (EC 5.3.1.9), encoded by PP_1808 or PP_4701. PROTEIN_ASSOCIATION:(PP_1808 or PP_4701)
- ATP + beta-D-Glucose <-> H+ + ADP + beta-D-Glucose 6-phosphate in the cytosol_0. ATP beta D glucose 6 phosphotransferase (EC 2.7.1.1, 2.7.1.2), encoded by PP_1011. PROTEIN_ASSOCIATION:PP_1011
- D-Glucose <-> beta-D-Glucose in the cytosol_0. D glucose 1 epimerase (EC 5.1.3.3), encoded by PP_1165 or PP_1020. PROTEIN_ASSOCIATION:(PP_1165 or PP_1020)